Tyrosine metabolism in Escherichia coli (strain ATCC 9637 / CCM 2024 / DSM 1116 / NCIMB 8666 / NRRL B-766 / W)
Subsystem of Path2Models BMID000000142511, a genome-scale metabolic model of Escherichia coli (strain ATCC 9637 / CCM 2024 / DSM 1116 / NCIMB 8666 / NRRL B-766 / W). It holds 19 reactions and 21 genes.
The model assigns no subsystems; reactions are grouped by the KEGG pathway of their KEGG reaction, so a group may be only a fragment of its pathway. Arrows are two-way because the pipeline did not curate directions.

- 2 H(+) + succinate(2-) + NADPH ⇌ 4-oxobutanoate + H2O + NADP(+) in the intracellular. Succinate-semialdehyde:NADP+ oxidoreductase (EC 1.2.1.16, 1.2.1.79), encoded by WFL_13965 or MetaCyc_GJE5_2854_MONOMER. KEGG R00714.
- H(+) + H(+) + (3E)-5-oxopent-3-ene-1,2,5-tricarboxylate + NADPH ⇌ 5-Carboxymethyl-2-hydroxymuconic semialdehyde + H2O + NADP(+) in the intracellular. 5-carboxymethyl-2-hydroxymuconic-semialdehyde:NADP+ oxidoreductase (EC 1.1.1.312, 1.2.1.45), encoded by WFL_22955. KEGG R04419.
- H(+) + 5-Carboxymethyl-2-hydroxymuconic semialdehyde ⇌ dioxygen + (3,4-dihydroxyphenyl)acetate in the intracellular. 3,4-Dihydroxyphenylacetate:oxygen 2,3-oxidoreductase (decyclizing) (EC 1.13.11.15), encoded by WFL_22950 or MetaCyc_GJE5_4696_MONOMER. KEGG R03303.
- H2O + (3,4-dihydroxyphenyl)acetate + NAD(+) ⇌ H(+) + NADH(2-) + dioxygen + 4-hydroxyphenylacetate in the intracellular. 4-hydroxyphenylacetate,NADH:oxygen oxidoreductase (3-hydroxylating) (EC 1.14.14.9), encoded by WFL_22915 or WFL_22920. KEGG R02698.
- 2 H(+) + NADH(2-) + succinate(2-) ⇌ 4-oxobutanoate + H2O + NAD(+) in the intracellular. Succinate-semialdehyde:NAD+ oxidoreductase (EC 1.2.1.16, 1.2.1.24), encoded by WFL_13965. KEGG R00713.
- 3,4-dihydroxyphenylethyleneglycol + NAD(+) ⇌ H(+) + NADH(2-) + 3,4-dihydroxymandelaldehyde in the intracellular. 3,4-dihydroxyphenylethyleneglycol:NAD+ oxidoreductase (EC 1.1.1.1), encoded by WFL_02135 or WFL_06495 or WFL_07860 or WFL_18875. KEGG R04880.
- H2O + (3,4-dihydroxyphenyl)acetate + NAD(+) ⇌ H(+) + NADH(2-) + 3-hydroxyphenylacetate + dioxygen in the intracellular. 3-Hydroxyphenylacetate,NADH:oxygen oxidoreductase (3-hydroxylating) (EC 1.14.14.9), encoded by WFL_22915 or WFL_22920. KEGG R03299.
- 2 H(+) + NADH(2-) + (3E)-5-oxopent-3-ene-1,2,5-tricarboxylate ⇌ 5-Carboxymethyl-2-hydroxymuconic semialdehyde + H2O + NAD(+) in the intracellular. 5-carboxymethyl-2-hydroxymuconic-semialdehyde:NAD+ oxidoreductase (EC 1.1.1.312, 1.2.1.45, 1.2.1.60), encoded by WFL_22955 or MetaCyc_GJE5_4697_MONOMER. KEGG R04418.
- H2O + dioxygen + tyramine ⇌ NH4(+) + hydrogen peroxide + (4-hydroxyphenyl)acetaldehyde in the intracellular. Tyramine:oxygen oxidoreductase(deaminating)(flavin-containing) (EC 1.4.3.21, 1.4.3.22, 1.4.3.4, 1.4.3.6, 1.4.9.2), encoded by WFL_07425. KEGG R02382.
- H2O + dopamine + dioxygen ⇌ 3,4-dihydroxyphenylacetaldehyde + NH4(+) + hydrogen peroxide in the intracellular. 4-(2-Aminoethyl)-1,2-benzenediol:oxygen oxidoreductase(deaminating)(flavin-containing) (EC 1.4.3.21, 1.4.3.4, 1.4.3.6, 1.4.9.2), encoded by WFL_07425. KEGG R04300.
- H(+) + H2O + dioxygen + L-tyrosine zwitterion ⇌ H(+) + NH4(+) + 3-(4-hydroxyphenyl)pyruvate + hydrogen peroxide in the intracellular. L-Tyrosine:oxygen oxidoreductase (deaminating) (EC 1.4.3.2), encoded by WFL_10680 or WFL_21490. KEGG R00729.
- 2-oxoglutarate + L-tyrosine zwitterion ⇌ 3-(4-hydroxyphenyl)pyruvate + L-glutamate in the intracellular. L-tyrosine:2-oxoglutarate aminotransferase (EC 2.6.1.1, 2.6.1.5, 2.6.1.57, 2.6.1.9), encoded by WFL_10680 or WFL_21490. KEGG R00734.
- pyruvate + L-tyrosine zwitterion ⇌ 3-(4-hydroxyphenyl)pyruvate + L-alanine zwitterion in the intracellular. L-tyrosine:pyruvate aminotransferase (EC 2.6.1.58), encoded by WFL_10680 or WFL_21490. KEGG R09254.
- 4-oxobutanoate + pyruvate ⇌ 4-hydroxy-2-ketopimelate in the intracellular. 4-hydroxy-2-oxo-heptandioate succinate semialdehyde-lyase (pyruvate-forming) (EC 4.1.2.-, 4.1.2.n4), encoded by WFL_22935 or MetaCyc_GJE5_4693_MONOMER. KEGG R01645, R01647.
- 2-oxohept-3-enedioate + H2O ⇌ 4-hydroxy-2-ketopimelate in the intracellular. R04895 (EC 4.2.1.-), encoded by WFL_22940 or MetaCyc_GJE5_4694_MONOMER. KEGG R04895, R06897.
- H2O + 2-Oxohept-3-enedioate ⇌ 4-hydroxy-2-ketopimelate in the intracellular. R04131 (EC 4.2.1.-), encoded by WFL_22940. KEGG R04131, R04132.
- (3E)-5-oxopent-3-ene-1,2,5-tricarboxylate ⇌ 5-Carboxy-2-oxohept-3-enedioate in the intracellular. 5-Carboxymethyl-2-hydroxymuconate delta2,delta4-2-oxo,delta3-isomerase (EC 5.3.3.10), encoded by WFL_22945. KEGG R04379.
- H(+) + 5-Carboxy-2-oxohept-3-enedioate ⇌ CO(2) + 2-oxohept-3-enedioate in the intracellular. 5-oxopent-3-ene-1,2,5-tricarboxylate carboxy-lyase (EC 4.1.1.68), encoded by WFL_22960. KEGG R04380.
- 2-oxohept-3-enedioate ⇌ 2-Oxohept-3-enedioate in the intracellular. R04134 (EC 5.3.3.-), encoded by WFL_22960. KEGG R04134.